Pathway: Carbon metabolism - Pseudomonas sp. KUIN-1
KEGG pathway psku01200
Organism: Pseudomonas sp. KUIN-1 (Prokaryotes > Bacteria > other Gammaproteobacteria > Pseudomonas)
Derived from the reference map by orthology, which does not show that the pathway is active here.
Class: Pathway map

Carbon metabolism is the most basic aspect of life. This map presents an overall view of central carbon metabolism, where the number of carbons is shown for each compound denoted by a circle, excluding a cofactor (CoA, CoM, THF, or THMPT) that is replaced by an asterisk. The map contains carbon utilization pathways of glycolysis (map00010), pentose phosphate pathway (map00030), and citrate cycle (map00020), and six known carbon fixation pathways (map00710 and map00720) as well as some pathways of methane metabolism (map00680). The six carbon fixation pathways are: (1) reductive pentose phosphate cycle (Calvin cycle) in plants and cyanobacteria that perform oxygenic photosynthesis, (2) reductive citrate cycle in photosynthetic green sulfur bacteria and some chemolithoautotrophs, (3) 3-hydroxypropionate bi-cycle in photosynthetic green nonsulfur bacteria, two variants of 4-hydroxybutyrate pathways in Crenarchaeota called (4) hydroxypropionate-hydroxybutyrate cycle and (5) dicarboxylate-hydroxybutyrate cycle, and (6) reductive acetyl-CoA pathway in methanogenic bacteria.

## Pentose phosphate pathway (Pentose phosphate cycle) (module M00004, complete in this genome)
(1) beta-D-Glucose 6-phosphate => D-Glucono-1,5-lactone 6-phosphate. beta-D-Glucose 6-phosphate + NADP+ <=> D-Glucono-1,5-lactone 6-phosphate + NADPH + H+ (R02736, EC 1.1.1.363, 1.1.1.49). Catalysed by glucose-6-phosphate 1-dehydrogenase: zwf_1 (KUIN1_11660), zwf_2 (KUIN1_29060). Alternatively: beta-D-Glucose 6-phosphate + NAD+ <=> D-Glucono-1,5-lactone 6-phosphate + NADH + H+ (R10907, EC 1.1.1.363). Catalysed by glucose-6-phosphate 1-dehydrogenase: zwf_1, zwf_2.
(2) D-Glucono-1,5-lactone 6-phosphate => 6-Phospho-D-gluconate. D-Glucono-1,5-lactone 6-phosphate + H2O <=> 6-Phospho-D-gluconate (R02035, EC 3.1.1.31). Catalysed by 6-phosphogluconolactonase: KUIN1_11670; 6-phosphogluconolactonase: KUIN1_16940, KUIN1_24910.
(3) 6-Phospho-D-gluconate => D-Ribulose 5-phosphate. 6-Phospho-D-gluconate + NADP+ <=> D-Ribulose 5-phosphate + CO2 + NADPH + H+ (R01528, EC 1.1.1.44). Catalysed by 6-phosphogluconate dehydrogenase: KUIN1_29070. Alternatively: 6-Phospho-D-gluconate + NAD+ <=> D-Ribulose 5-phosphate + CO2 + NADH + H+ (R10221, EC 1.1.1.343). Catalysed by 6-phosphogluconate dehydrogenase: KUIN1_29070.
(4) D-Ribulose 5-phosphate <=> D-Xylulose 5-phosphate (R01529, EC 5.1.3.1). Catalysed by ribulose-phosphate 3-epimerase: KUIN1_46120.
(5) From the product of step 3: D-Ribulose 5-phosphate <=> D-Ribose 5-phosphate. D-Ribose 5-phosphate <=> D-Ribulose 5-phosphate (R01056, EC 5.3.1.6). Catalysed by ribose 5-phosphate isomerase A: rpiA (KUIN1_48930); ribose 5-phosphate isomerase B: KUIN1_25560.
(6) D-Ribose 5-phosphate + D-Xylulose 5-phosphate <=> Sedoheptulose 7-phosphate + D-Glyceraldehyde 3-phosphate. Sedoheptulose 7-phosphate + D-Glyceraldehyde 3-phosphate <=> D-Ribose 5-phosphate + D-Xylulose 5-phosphate (R01641, EC 2.2.1.1). Catalysed by transketolase: y4mN (KUIN1_12290), y4mO (KUIN1_12300), KUIN1_47990.
(7) Sedoheptulose 7-phosphate + D-Glyceraldehyde 3-phosphate <=> D-Erythrose 4-phosphate + D-Fructose 6-phosphate (R08575, EC 2.2.1.2). Catalysed by transaldolase: tal (KUIN1_19030).
(8) D-Erythrose 4-phosphate + D-Xylulose 5-phosphate <=> D-Fructose 6-phosphate + D-Glyceraldehyde 3-phosphate. D-Fructose 6-phosphate + D-Glyceraldehyde 3-phosphate <=> D-Erythrose 4-phosphate + D-Xylulose 5-phosphate (R01067, EC 2.2.1.1). Catalysed by transketolase: y4mN, y4mO, KUIN1_47990.
(9) D-Fructose 6-phosphate <=> alpha-D-Glucose 6-phosphate. alpha-D-Glucose 6-phosphate <=> D-Fructose 6-phosphate (R13199, EC 5.3.1.9). Catalysed by glucose-6-phosphate isomerase: pgi (KUIN1_08410).
(10) alpha-D-Glucose 6-phosphate <=> beta-D-Glucose 6-phosphate (R02739, EC 5.3.1.9). Catalysed by glucose-6-phosphate isomerase: pgi.

## Citrate cycle (TCA cycle, Krebs cycle) (module M00009, complete in this genome)
(1) Acetyl-CoA + Oxaloacetate <=> Citrate. Citrate + CoA <=> Acetyl-CoA + H2O + Oxaloacetate (R00351, EC 2.3.3.1, 2.3.3.5). Catalysed by citrate synthase: KUIN1_19880; 2-methylcitrate synthase: KUIN1_20740.
(2) Citrate => Isocitrate. Citrate <=> cis-Aconitate + H2O (R01325, EC 4.2.1.3). Catalysed by aconitate hydratase: KUIN1_33670; aconitate hydratase 2 / 2-methylisocitrate dehydratase: KUIN1_17120. Then: Isocitrate <=> cis-Aconitate + H2O (R01900, EC 4.2.1.3). Catalysed by aconitate hydratase: KUIN1_33670; aconitate hydratase 2 / 2-methylisocitrate dehydratase: KUIN1_17120. Alternatively: Citrate <=> Isocitrate (R01324, EC 4.2.1.3). Catalysed by aconitate hydratase: KUIN1_33670; aconitate hydratase 2 / 2-methylisocitrate dehydratase: KUIN1_17120.
(3) Isocitrate => 2-Oxoglutarate. Isocitrate + NADP+ <=> Oxalosuccinate + NADPH + H+ (R01899, EC 1.1.1.42). Catalysed by isocitrate dehydrogenase: KUIN1_31400. Then: Oxalosuccinate <=> 2-Oxoglutarate + CO2 (R00268, EC 1.1.1.42). Catalysed by isocitrate dehydrogenase: KUIN1_31400. Alternatively: Isocitrate + NADP+ <=> 2-Oxoglutarate + CO2 + NADPH + H+ (R00267, EC 1.1.1.42). Catalysed by isocitrate dehydrogenase: KUIN1_31400.
(4) 2-Oxoglutarate + Enzyme N6-(lipoyl)lysine => [Dihydrolipoyllysine-residue succinyltransferase] S-succinyldihydrolipoyllysine. 2-Oxoglutarate + Thiamin diphosphate <=> 3-Carboxy-1-hydroxypropyl-ThPP + CO2 (R00621, EC 1.2.4.2). Catalysed by 2-oxoglutarate dehydrogenase E1 component: sucA (KUIN1_19930). Then: 3-Carboxy-1-hydroxypropyl-ThPP + Enzyme N6-(lipoyl)lysine <=> [Dihydrolipoyllysine-residue succinyltransferase] S-succinyldihydrolipoyllysine + Thiamin diphosphate (R03316, EC 1.2.4.2). Catalysed by 2-oxoglutarate dehydrogenase E1 component: sucA. Alternatively: 2-Oxoglutarate + Enzyme N6-(lipoyl)lysine <=> [Dihydrolipoyllysine-residue succinyltransferase] S-succinyldihydrolipoyllysine + CO2 (R01700, EC 1.2.4.2). Catalysed by 2-oxoglutarate dehydrogenase E1 component: sucA.
(5) [Dihydrolipoyllysine-residue succinyltransferase] S-succinyldihydrolipoyllysine => Succinyl-CoA + Enzyme N6-(dihydrolipoyl)lysine. Succinyl-CoA + Enzyme N6-(dihydrolipoyl)lysine <=> CoA + [Dihydrolipoyllysine-residue succinyltransferase] S-succinyldihydrolipoyllysine (R02570, EC 2.3.1.61). Catalysed by 2-oxoglutarate dehydrogenase E2 component (dihydrolipoamide succinyltransferase): KUIN1_19940.
(6) Enzyme N6-(dihydrolipoyl)lysine => Enzyme N6-(lipoyl)lysine. Enzyme N6-(dihydrolipoyl)lysine + NAD+ <=> Enzyme N6-(lipoyl)lysine + NADH + H+ (R07618, EC 1.8.1.4). Catalysed by dihydrolipoyl dehydrogenase: KUIN1_19950.
(7) Succinyl-CoA <=> Succinate. ATP + Succinate + CoA <=> ADP + Orthophosphate + Succinyl-CoA (R00405, EC 6.2.1.5). Catalysed by succinyl-CoA synthetase alpha subunit: KUIN1_19970; succinyl-CoA synthetase beta subunit: sucC (KUIN1_19960). Alternatively: Succinyl-CoA + Acetate <=> Acetyl-CoA + Succinate (R10343, EC 2.8.3.18). Catalysed by succinyl-CoA:acetate CoA-transferase: KUIN1_50840.
(8) Succinate <=> Fumarate. Quinone + Succinate <=> Hydroquinone + Fumarate (R02164, EC 1.3.5.1). Catalysed by succinate dehydrogenase flavoprotein subunit: KUIN1_19910; succinate dehydrogenase iron-sulfur subunit: sdhB (KUIN1_19920); succinate dehydrogenase cytochrome b subunit: KUIN1_19890; succinate dehydrogenase membrane anchor subunit: KUIN1_19900.
(9) Fumarate <=> (S)-Malate. (S)-Malate <=> Fumarate + H2O (R01082, EC 4.2.1.2). Catalysed by fumarate hydratase, class I: KUIN1_40070; fumarate hydratase, class II: fumC (KUIN1_36250).
(10) (S)-Malate => Oxaloacetate. (S)-Malate + Quinone <=> Oxaloacetate + Hydroquinone (R00361, EC 1.1.5.4). Catalysed by malate dehydrogenase (quinone): mqo_1 (KUIN1_10160), mqo_2 (KUIN1_23800).

## Glycolysis, core module involving three-carbon compounds (module M00002, complete in this genome)
(1) Glycerone phosphate <=> D-Glyceraldehyde 3-phosphate. D-Glyceraldehyde 3-phosphate <=> Glycerone phosphate (R01015, EC 5.3.1.1). Catalysed by triosephosphate isomerase (TIM): tpiA (KUIN1_41660).
(2) D-Glyceraldehyde 3-phosphate <=> 3-Phospho-D-glyceroyl phosphate. D-Glyceraldehyde 3-phosphate + Orthophosphate + NAD+ <=> 3-Phospho-D-glyceroyl phosphate + NADH + H+ (R01061, EC 1.2.1.12). Catalysed by glyceraldehyde 3-phosphate dehydrogenase (phosphorylating): KUIN1_11520, KUIN1_18860.
(3) 3-Phospho-D-glyceroyl phosphate <=> 3-Phospho-D-glycerate. ATP + 3-Phospho-D-glycerate <=> ADP + 3-Phospho-D-glyceroyl phosphate (R01512, EC 2.7.2.3). Catalysed by phosphoglycerate kinase: pgk (KUIN1_47970).
(4) 3-Phospho-D-glycerate <=> 2-Phospho-D-glycerate. 2-Phospho-D-glycerate <=> 3-Phospho-D-glycerate (R01518, EC 5.4.2.12). Catalysed by 2,3-bisphosphoglycerate-independent phosphoglycerate mutase: gpmI (KUIN1_49300).
(5) 2-Phospho-D-glycerate <=> Phosphoenolpyruvate. 2-Phospho-D-glycerate <=> Phosphoenolpyruvate + H2O (R00658, EC 4.2.1.11). Catalysed by enolase 1/2/3: eno1 (KUIN1_14470).
(6) Phosphoenolpyruvate => Pyruvate. ATP + Pyruvate <=> ADP + Phosphoenolpyruvate (R00200, EC 2.7.1.40). Catalysed by pyruvate kinase: KUIN1_40050.

## Methylcitrate cycle (module M00982, complete in this genome)
(1) Oxaloacetate + Propanoyl-CoA <=> 2-Methylcitrate. 2-Methylcitrate + CoA <=> Propanoyl-CoA + Oxaloacetate + H2O (R00931, EC 2.3.3.5). Catalysed by 2-methylcitrate synthase: KUIN1_20740.
(2) 2-Methylcitrate => 2-Methyl-trans-aconitate. 2-Methylcitrate <=> 2-Methyl-trans-aconitate + H2O (R11263, EC 4.2.1.117). Catalysed by 2-methylcitrate dehydratase (2-methyl-trans-aconitate forming): KUIN1_20750.
(3) 2-Methyl-trans-aconitate <=> (Z)-But-2-ene-1,2,3-tricarboxylate (R11264, EC 5.3.3.-). Catalysed by 2-methylaconitate isomerase: KUIN1_20760.
(4) (Z)-But-2-ene-1,2,3-tricarboxylate <=> (2S,3R)-3-Hydroxybutane-1,2,3-tricarboxylate. (2S,3R)-3-Hydroxybutane-1,2,3-tricarboxylate <=> (Z)-But-2-ene-1,2,3-tricarboxylate + H2O (R04425, EC 4.2.1.99). Catalysed by aconitate hydratase 2 / 2-methylisocitrate dehydratase: KUIN1_17120.
(5) (2S,3R)-3-Hydroxybutane-1,2,3-tricarboxylate <=> Succinate. (2S,3R)-3-Hydroxybutane-1,2,3-tricarboxylate <=> Pyruvate + Succinate (R00409, EC 4.1.3.30). Catalysed by isocitrate/methylisocitrate lyase: KUIN1_31500; methylisocitrate lyase: prpB (KUIN1_20730).
(6) Succinate <=> Fumarate. Reaction R02164 (KUIN1_19910, sdhB, KUIN1_19890, KUIN1_19900), as in step 8 of module M00009.
(7) Fumarate <=> (S)-Malate. Reaction R01082 (KUIN1_40070, fumC), as in step 9 of module M00009.
(8) (S)-Malate => Oxaloacetate. Reaction R00361 (mqo_1, mqo_2), as in step 10 of module M00009.

## Entner-Doudoroff pathway, glucose-6P => glyceraldehyde-3P + pyruvate (module M00008, complete in this genome)
(1) beta-D-Glucose 6-phosphate => D-Glucono-1,5-lactone 6-phosphate. Reaction R02736 (zwf_1, zwf_2), as in step 1 of module M00004.
(2) D-Glucono-1,5-lactone 6-phosphate => 6-Phospho-D-gluconate. Reaction R02035 (KUIN1_11670, KUIN1_16940, KUIN1_24910), as in step 2 of module M00004.
(3) 6-Phospho-D-gluconate => 2-Dehydro-3-deoxy-6-phospho-D-gluconate. 6-Phospho-D-gluconate <=> 2-Dehydro-3-deoxy-6-phospho-D-gluconate + H2O (R02036, EC 4.2.1.12). Catalysed by phosphogluconate dehydratase: KUIN1_11530.
(4) 2-Dehydro-3-deoxy-6-phospho-D-gluconate <=> D-Glyceraldehyde 3-phosphate + Pyruvate (R05605, EC 4.1.2.14). Catalysed by 2-dehydro-3-deoxyphosphogluconate aldolase / (4S)-4-hydroxy-2-oxoglutarate aldolase: KUIN1_11680.

## Glycine cleavage system (module M00621, complete in this genome)
(1) Glycine + Lipoylprotein <=> [Protein]-S8-aminomethyldihydrolipoyllysine + CO2 (R03425, EC 1.4.4.2). Catalysed by glycine cleavage system P protein (glycine dehydrogenase): gcvP (KUIN1_11380).
(2) [Protein]-S8-aminomethyldihydrolipoyllysine + Tetrahydrofolate <=> Dihydrolipoylprotein + 5,10-Methylenetetrahydrofolate + Ammonia (R04125, EC 2.1.2.10). Catalysed by glycine cleavage system T protein (aminomethyltransferase): gcvT (KUIN1_02480), KUIN1_11370.
(3) Dihydrolipoylprotein => Lipoylprotein. Dihydrolipoylprotein + NAD+ <=> Lipoylprotein + NADH + H+ (R03815, EC 1.8.1.4). Catalysed by dihydrolipoyl dehydrogenase: KUIN1_19950.
(4) From the substrate of step 2: Glycine + Tetrahydrofolate => Ammonia + 5,10-Methylenetetrahydrofolate. Glycine + Tetrahydrofolate + NAD+ <=> 5,10-Methylenetetrahydrofolate + Ammonia + CO2 + NADH + H+ (R01221, EC 1.4.1.27). Catalysed by glycine cleavage system P protein (glycine dehydrogenase): gcvP; dihydrolipoyl dehydrogenase: KUIN1_19950; glycine cleavage system T protein (aminomethyltransferase): gcvT, KUIN1_11370; glycine cleavage system H protein: gcvH_1 (KUIN1_02490), gcvH_2 (KUIN1_11390).

## Serine biosynthesis, glycerate-3P => serine (module M00020, complete in this genome)
(1) 3-Phospho-D-glycerate => 3-Phosphonooxypyruvate. 3-Phospho-D-glycerate + NAD+ <=> 3-Phosphonooxypyruvate + NADH + H+ (R01513, EC 1.1.1.95). Catalysed by D-3-phosphoglycerate dehydrogenase / 2-oxoglutarate reductase: KUIN1_48980.
(2) 3-Phosphonooxypyruvate => O-Phospho-L-serine. O-Phospho-L-serine + 2-Oxoglutarate <=> 3-Phosphonooxypyruvate + L-Glutamate (R04173, EC 2.6.1.52). Catalysed by phosphoserine aminotransferase: serC (KUIN1_36100).
(3) O-Phospho-L-serine => L-Serine. O-Phospho-L-serine + H2O <=> L-Serine + Orthophosphate (R00582, EC 3.1.3.3). Catalysed by phosphoserine phosphatase: KUIN1_05680; phosphoserine / homoserine phosphotransferase: thrH (KUIN1_20670).

## Cysteine biosynthesis, serine => cysteine (module M00021, complete in this genome)
(1) L-Serine => O-Acetyl-L-serine. L-Serine + Acetyl-CoA <=> O-Acetyl-L-serine + CoA (R00586, EC 2.3.1.30). Catalysed by serine O-acetyltransferase: KUIN1_03680, KUIN1_12920.
(2) O-Acetyl-L-serine + Hydrogen sulfide => L-Cysteine. O-Acetyl-L-serine + Hydrogen sulfide <=> L-Cysteine + Acetate (R00897, EC 2.5.1.47). Catalysed by cysteine synthase: KUIN1_15610.

## Reductive pentose phosphate cycle (Calvin cycle) (module M00165, partly present)
(1) CO2 + D-Ribulose 1,5-bisphosphate => 3-Phospho-D-glycerate. Reaction R00024. No gene is listed for this step.
(2) 3-Phospho-D-glycerate <=> 3-Phospho-D-glyceroyl phosphate. Reaction R01512 (pgk), as in step 3 of module M00002.
(3) 3-Phospho-D-glyceroyl phosphate <=> D-Glyceraldehyde 3-phosphate. Reaction R01061 (KUIN1_11520, KUIN1_18860), as in step 2 of module M00002.
(4) D-Glyceraldehyde 3-phosphate <=> Glycerone phosphate. Reaction R01015 (tpiA), as in step 1 of module M00002.
(5) D-Glyceraldehyde 3-phosphate + Glycerone phosphate <=> D-Fructose 1,6-bisphosphate. D-Fructose 1,6-bisphosphate <=> Glycerone phosphate + D-Glyceraldehyde 3-phosphate (R01068, EC 4.1.2.13). Catalysed by fructose-bisphosphate aldolase, class II: KUIN1_47930.
(6) D-Fructose 1,6-bisphosphate => D-Fructose 6-phosphate. D-Fructose 1,6-bisphosphate + H2O <=> D-Fructose 6-phosphate + Orthophosphate (R00762, EC 3.1.3.11). Catalysed by fructose-1,6-bisphosphatase I: fbp (KUIN1_03790).
(7) D-Fructose 6-phosphate + D-Glyceraldehyde 3-phosphate <=> D-Erythrose 4-phosphate + D-Xylulose 5-phosphate. Reaction R01067 (y4mN, y4mO, KUIN1_47990), as in step 8 of module M00004.
(8) D-Erythrose 4-phosphate + Glycerone phosphate => Sedoheptulose 1,7-bisphosphate. Sedoheptulose 1,7-bisphosphate <=> Glycerone phosphate + D-Erythrose 4-phosphate (R01829, EC 4.1.2.13). Catalysed by fructose-bisphosphate aldolase, class II: KUIN1_47930.
(9) From the product of step 7: D-Erythrose 4-phosphate + D-Fructose 6-phosphate <=> Sedoheptulose 7-phosphate + D-Glyceraldehyde 3-phosphate. Reaction R08575 (tal), as in step 7 of module M00004.
(10) From the product of step 8: Sedoheptulose 1,7-bisphosphate => Sedoheptulose 7-phosphate. Reaction R01845. No gene is listed for this step.
(11) Sedoheptulose 7-phosphate + D-Glyceraldehyde 3-phosphate <=> D-Ribose 5-phosphate + D-Xylulose 5-phosphate. Reaction R01641 (y4mN, y4mO, KUIN1_47990), as in step 6 of module M00004.
(12) D-Ribose 5-phosphate <=> D-Ribulose 5-phosphate. Reaction R01056 (rpiA, KUIN1_25560), as in step 5 of module M00004.
(13) From the product of step 11: D-Xylulose 5-phosphate <=> D-Ribulose 5-phosphate. Reaction R01529 (KUIN1_46120), as in step 4 of module M00004.
(14) D-Ribulose 5-phosphate => D-Ribulose 1,5-bisphosphate. Reaction R01523. No gene is listed for this step.

## Glyoxylate cycle (module M00012, partly present)
(1) Acetyl-CoA + Oxaloacetate <=> Citrate. Reaction R00351 (KUIN1_19880, KUIN1_20740), as in step 1 of module M00009.
(2) Citrate => cis-Aconitate. Reaction R01325 (KUIN1_33670, KUIN1_17120), as in step 2 of module M00009.
(3) cis-Aconitate => Isocitrate. Reaction R01900 (KUIN1_33670, KUIN1_17120), as in step 2 of module M00009.
(4) Isocitrate => Glyoxylate. Isocitrate <=> Succinate + Glyoxylate (R00479, EC 4.1.3.1). Catalysed by isocitrate/methylisocitrate lyase: KUIN1_31500.
(5) Acetyl-CoA + Glyoxylate <=> (S)-Malate. (S)-Malate + CoA <=> Acetyl-CoA + H2O + Glyoxylate (R00472, EC 2.3.3.9). Catalysed by malate synthase: glcB (KUIN1_47040).
(6) (S)-Malate <=> Oxaloacetate. Reaction R00342. No gene is listed for this step.

## C4-dicarboxylic acid cycle, phosphoenolpyruvate carboxykinase type (module M00170, partly present)
(1) Phosphoenolpyruvate => Oxaloacetate. Orthophosphate + Oxaloacetate <=> H2O + Phosphoenolpyruvate + CO2 (R00345, EC 4.1.1.31). Catalysed by phosphoenolpyruvate carboxylase: ppc (KUIN1_14010).
(2) Oxaloacetate <=> L-Aspartate. Reaction R00355. No gene is listed for this step.
(3) L-Aspartate <=> Oxaloacetate. Reaction R00355. No gene is listed for this step.
(4) Oxaloacetate => Phosphoenolpyruvate. ATP + Oxaloacetate <=> ADP + Phosphoenolpyruvate + CO2 (R00341, EC 4.1.1.49). Catalysed by phosphoenolpyruvate carboxykinase (ATP): pckA (KUIN1_01570).

## Further reactions
  Acetyl-CoA => Malonyl-CoA. ATP + Acetyl-CoA + HCO3- <=> ADP + Orthophosphate + Malonyl-CoA (R00742, EC 6.4.1.2). Catalysed by acetyl-CoA carboxylase, biotin carboxylase subunit: accC-1 (KUIN1_27020), KUIN1_44010; acetyl-CoA carboxylase carboxyl transferase subunit alpha: accA (KUIN1_14420); acetyl-CoA carboxylase carboxyl transferase subunit beta: accD (KUIN1_16470); acetyl-CoA carboxylase biotin carboxyl carrier protein: KUIN1_26990, KUIN1_27030, KUIN1_44000; acetyl-CoA/propionyl-CoA/long-chain acyl-CoA carboxylase, biotin carboxylase, biotin carboxyl carrier protein: KUIN1_05110.
  3-Hydroxypropionyl-CoA => Propenoyl-CoA. 3-Hydroxypropionyl-CoA <=> Propenoyl-CoA + H2O (R03045, EC 4.2.1.17). Catalysed by 3-hydroxyacyl-CoA dehydrogenase / enoyl-CoA hydratase / 3-hydroxybutyryl-CoA epimerase / enoyl-CoA isomerase: fadB (KUIN1_32500).
  Propanoyl-CoA => (S)-Methylmalonyl-CoA. ATP + Propanoyl-CoA + HCO3- <=> ADP + Orthophosphate + (S)-Methylmalonyl-CoA (R01859, EC 6.4.1.3). Catalysed by acetyl-CoA/propionyl-CoA/long-chain acyl-CoA carboxylase, biotin carboxylase, biotin carboxyl carrier protein: KUIN1_05110.
  Crotonoyl-CoA <=> (S)-3-Hydroxybutanoyl-CoA. (S)-3-Hydroxybutanoyl-CoA <=> Crotonoyl-CoA + H2O (R03026, EC 4.2.1.17). Catalysed by 3-hydroxyacyl-CoA dehydrogenase / enoyl-CoA hydratase / 3-hydroxybutyryl-CoA epimerase / enoyl-CoA isomerase: fadB.
  (S)-3-Hydroxybutanoyl-CoA <=> Acetoacetyl-CoA. (S)-3-Hydroxybutanoyl-CoA + NAD+ <=> Acetoacetyl-CoA + NADH + H+ (R01975, EC 1.1.1.35). Catalysed by 3-hydroxyacyl-CoA dehydrogenase / enoyl-CoA hydratase / 3-hydroxybutyryl-CoA epimerase / enoyl-CoA isomerase: fadB.
  Acetoacetyl-CoA <=> Acetyl-CoA. 2 Acetyl-CoA <=> CoA + Acetoacetyl-CoA (R00238, EC 2.3.1.9). Catalysed by acetyl-CoA C-acetyltransferase: KUIN1_06600, KUIN1_08390, KUIN1_27170, KUIN1_29500.
  Pyruvate => Phosphoenolpyruvate. ATP + Pyruvate + H2O <=> AMP + Phosphoenolpyruvate + Orthophosphate (R00199, EC 2.7.9.2). Catalysed by pyruvate, water dikinase: KUIN1_20790.
  (R)-3-Hydroxybutanoyl-CoA <=> Crotonoyl-CoA. (R)-3-Hydroxybutanoyl-CoA <=> Crotonoyl-CoA + H2O (R03027, EC 4.2.1.55). Catalysed by 3-hydroxybutyryl-CoA dehydratase: KUIN1_38000.
  Pyruvate => Oxaloacetate. ATP + Pyruvate + HCO3- <=> ADP + Orthophosphate + Oxaloacetate (R00344, EC 6.4.1.1). Catalysed by pyruvate carboxylase subunit A: KUIN1_51270; pyruvate carboxylase subunit B: KUIN1_51260.
  alpha-D-Glucose => alpha-D-Glucose 6-phosphate. ATP + alpha-D-Glucose <=> ADP + alpha-D-Glucose 6-phosphate (R01786, EC 2.7.1.2). Catalysed by glucokinase: glk (KUIN1_11540).
  Hydrogen peroxide => Oxygen. 2 Hydrogen peroxide <=> Oxygen + 2 H2O (R00009, EC 1.11.1.6). Catalysed by catalase: KUIN1_02820, KUIN1_33130, KUIN1_45240.
  Glycine => L-Serine. 5,10-Methylenetetrahydrofolate + Glycine + H2O <=> Tetrahydrofolate + L-Serine (R00945, EC 2.1.2.1). Catalysed by glycine hydroxymethyltransferase: glyA1 (KUIN1_42700), glyA2 (KUIN1_47170).
  (S)-Malate <=> Pyruvate. (S)-Malate + NAD+ <=> Pyruvate + CO2 + NADH + H+ (R00214, EC 1.1.1.38). Catalysed by malate dehydrogenase (oxaloacetate-decarboxylating): maeA (KUIN1_15390).
  Acetyl phosphate <=> Acetyl-CoA. Acetyl-CoA + Orthophosphate <=> CoA + Acetyl phosphate (R00230, EC 2.3.1.8). Catalysed by phosphate acetyltransferase: KUIN1_10460.
  Acetate => Acetyl-CoA. ATP + Acetate + CoA <=> AMP + Diphosphate + Acetyl-CoA (R00235, EC 6.2.1.1). Catalysed by acetyl-CoA synthetase: acsA (KUIN1_35370).
  10-Formyltetrahydrofolate => 5,10-Methenyltetrahydrofolate. 5,10-Methenyltetrahydrofolate + H2O <=> 10-Formyltetrahydrofolate + H+ (R01655, EC 3.5.4.9). Catalysed by methylenetetrahydrofolate dehydrogenase (NADP+) / methenyltetrahydrofolate cyclohydrolase: folD1 (KUIN1_17290), folD2 (KUIN1_22210).
  5,10-Methenyltetrahydrofolate => 5,10-Methylenetetrahydrofolate. 5,10-Methylenetetrahydrofolate + NADP+ <=> 5,10-Methenyltetrahydrofolate + NADPH (R01220, EC 1.5.1.5). Catalysed by methylenetetrahydrofolate dehydrogenase (NADP+) / methenyltetrahydrofolate cyclohydrolase: folD1, folD2.
  5,10-Methylenetetrahydrofolate => 5-Methyltetrahydrofolate. 5-Methyltetrahydrofolate + NAD+ <=> 5,10-Methylenetetrahydrofolate + NADH + H+ (R07168, EC 1.5.1.54). Catalysed by methylenetetrahydrofolate reductase (NADH): KUIN1_04700.
  3-Oxopropanoate => Acetyl-CoA. 3-Oxopropanoate + CoA + NAD+ <=> Acetyl-CoA + CO2 + NADH + H+ (R00705, EC 1.2.1.18, 1.2.1.27). Catalysed by malonate-semialdehyde dehydrogenase (acetylating) / methylmalonate-semialdehyde dehydrogenase: KUIN1_06930, KUIN1_07030, KUIN1_32310.
  3-Oxopropanoate => Acetyl-CoA. 3-Oxopropanoate + CoA + NADP+ <=> Acetyl-CoA + CO2 + NADPH + H+ (R00706, EC 1.2.1.18). Catalysed by malonate-semialdehyde dehydrogenase (acetylating) / methylmalonate-semialdehyde dehydrogenase: KUIN1_06930, KUIN1_07030, KUIN1_32310.
  2-Dehydro-3-deoxy-D-gluconate => 2-Dehydro-3-deoxy-6-phospho-D-gluconate. ATP + 2-Dehydro-3-deoxy-D-gluconate <=> ADP + 2-Dehydro-3-deoxy-6-phospho-D-gluconate (R01541, EC 2.7.1.45). Catalysed by 2-dehydro-3-deoxygluconokinase: KUIN1_25100.
  (S)-Malate <=> Pyruvate + CO2. (S)-Malate + NADP+ <=> Pyruvate + CO2 + NADPH + H+ (R00216, EC 1.1.1.40). Catalysed by malate dehydrogenase (oxaloacetate-decarboxylating)(NADP+): KUIN1_04100.
  D-Ribose 5-phosphate <=> 5-Phospho-alpha-D-ribose 1-diphosphate. ATP + D-Ribose 5-phosphate <=> AMP + 5-Phospho-alpha-D-ribose 1-diphosphate (R01049, EC 2.7.6.1). Catalysed by ribose-phosphate pyrophosphokinase: prs (KUIN1_09840).
  Pyruvate => Acetyl-CoA. Pyruvate + CoA + NAD+ <=> Acetyl-CoA + CO2 + NADH + H+ (R00209, EC 1.2.1.104). Catalysed by pyruvate dehydrogenase E1 component: KUIN1_05290, KUIN1_16070; dihydrolipoyl dehydrogenase: KUIN1_19950; pyruvate dehydrogenase E2 component (dihydrolipoyllysine-residue acetyltransferase): KUIN1_05280.
  2-Oxoglutarate => Succinyl-CoA. 2-Oxoglutarate + CoA + NAD+ <=> Succinyl-CoA + CO2 + NADH + H+ (R08549, EC 1.2.1.105). Catalysed by 2-oxoglutarate dehydrogenase E1 component: sucA; dihydrolipoyl dehydrogenase: KUIN1_19950; 2-oxoglutarate dehydrogenase E2 component (dihydrolipoamide succinyltransferase): KUIN1_19940.
  alpha-D-Glucose 6-phosphate <=> beta-D-Fructose 6-phosphate (R02740, EC 5.3.1.9). Catalysed by glucose-6-phosphate isomerase: pgi.
  L-Serine => Ammonia + Pyruvate. L-Serine <=> Pyruvate + Ammonia (R00220, EC 4.3.1.17, 4.3.1.19). Catalysed by L-serine dehydratase: KUIN1_34870; threonine dehydratase: ilvA_1 (KUIN1_16550), ilvA_2 (KUIN1_48920).
  Ammonia => Carbamoyl phosphate. ATP + Ammonia + HCO3- <=> ADP + Carbamoyl phosphate + H2O (R00150, EC 2.7.2.2). Catalysed by carbamate kinase: KUIN1_26590.
  D-Gluconic acid => 6-Phospho-D-gluconate. ATP + D-Gluconic acid <=> ADP + 6-Phospho-D-gluconate (R01737, EC 2.7.1.12). Catalysed by gluconokinase: KUIN1_32970.
  Formaldehyde => Formate. S-Formylglutathione + H2O <=> Formate + Glutathione (R00527, EC 3.1.2.12). Catalysed by S-formylglutathione hydrolase: KUIN1_14520.
  Formaldehyde => Formate. Formaldehyde + NAD+ + H2O <=> Formate + NADH + H+ (R00604, EC 1.2.1.46). Catalysed by glutathione-independent formaldehyde dehydrogenase: KUIN1_24030, KUIN1_47230.
  Formaldehyde => Formate. Glutathione + Formaldehyde <=> S-(Hydroxymethyl)glutathione (R06982, EC 4.4.1.22). Catalysed by S-(hydroxymethyl)glutathione synthase: gfa (KUIN1_28750).
  Formaldehyde => Formate. S-(Hydroxymethyl)glutathione + NAD+ <=> S-Formylglutathione + NADH + H+ (R06983, EC 1.1.1.284). Catalysed by S-(hydroxymethyl)glutathione dehydrogenase / alcohol dehydrogenase: KUIN1_14510, KUIN1_28740.
  Formamide => Formate + Ammonia. Formamide + H2O <=> Formate + Ammonia (R00524, EC 3.5.1.49). Catalysed by formamidase: amiF (KUIN1_12160).
  Links beta-D-Glucose and D-Glucono-1,5-lactone. beta-D-Glucose + NAD+ <=> D-Glucono-1,5-lactone + NADH + H+ (R01520, EC 1.1.1.47). Catalysed by glucose 1-dehydrogenase: KUIN1_22950.
  D-Glucono-1,5-lactone => D-Gluconic acid. D-Glucono-1,5-lactone + H2O <=> D-Gluconic acid (R01519, EC 3.1.1.17). Catalysed by gluconolactonase: KUIN1_07780, KUIN1_22330.
  Links beta-D-Glucose and D-Glucono-1,5-lactone. beta-D-Glucose + NADP+ <=> D-Glucono-1,5-lactone + NADPH + H+ (R01521, EC 1.1.1.47). Catalysed by glucose 1-dehydrogenase: KUIN1_22950.

## Modules complete in this genome
  Serine biosynthesis, glycerate-3P => serine (M00020)
  Cysteine biosynthesis, serine => cysteine (M00021)
  Citrate cycle, first carbon oxidation, oxaloacetate => 2-oxoglutarate (M00010)
  Citrate cycle, second carbon oxidation, 2-oxoglutarate => oxaloacetate (M00011)
  Glycolysis, core module involving three-carbon compounds (M00002)
  Pentose phosphate pathway (Pentose phosphate cycle) (M00004)
  PRPP biosynthesis, ribose-5P => PRPP (M00005)
  Pentose phosphate pathway, oxidative phase, glucose-6P => ribulose-5P (M00006)
  Pentose phosphate pathway, non-oxidative phase, fructose-6P => ribose-5P (M00007)
  Entner-Doudoroff pathway, glucose-6P => glyceraldehyde-3P + pyruvate (M00008)
  Citrate cycle (TCA cycle, Krebs cycle) (M00009)
  Glycine cleavage system (M00621)
  Pyruvate oxidation, pyruvate => acetyl-CoA (M00307)
  Methylcitrate cycle (M00982)
